One subsystem of AGORA2 Helicobacter pylori HP250BFiV, a genome-scale metabolic model of Helicobacter pylori HP250BFiV, version 2.01: 3 reactions and 3 genes.
Reactions are grouped by the subsystem they have in other AGORA2 strains.

reaction | equation | compartment | EC | gene rule | PMID
Adenine Phosphoribosyltransferase | Adenine + 5-Phospho-alpha-D-ribose 1-diphosphate -> AMP + Diphosphate | cytoplasm | 2.4.2.7, 2.4.2.8 | WP_001006105.1 or HMPREF1446_RS08085 | -
Guanine Phosphoribosyltransferase | Guanine + 5-Phospho-alpha-D-ribose 1-diphosphate -> GMP + Diphosphate | cytoplasm | 2.4.2.22, 2.4.2.7, 2.4.2.8 | HMPREF1446_RS05545 | -
Hypoxanthine Phosphoribosyltransferase (Hypoxanthine) | Hypoxanthine + 5-Phospho-alpha-D-ribose 1-diphosphate -> IMP + Diphosphate | cytoplasm | 2.4.2.8 | - | -

Genes: WP_001006105.1, HMPREF1446_RS08085, HMPREF1446_RS05545

Subsystem: Nucleotide salvage pathway